4-amino-2-methyl-5-diphosphomethylpyrimidine biosynthesis II in an organism or community that the file does not name
Subsystem of LF82 (PaulineGHG/aucomana), a genome-scale metabolic model of an organism or community that the file does not name. It holds 5 reactions and 5 genes.

1. Pyridoxine kinase (PNKIN-RXN)
   ATP + pyridoxine => pyridoxine 5'-phosphate + H+ + ADP  (cytosol)
   Genes: (LF82_1609) or (LF82_1610)

2. Pyridoxamine 5'-phosphate oxidase (PNPOXI-RXN)
   dioxygen + pyridoxine 5'-phosphate => hydrogen peroxide + pyridoxal 5'-phosphate  (cytosol)
   Genes: LF82_1607

3. Amidophosphoribosyltransferase (PRPPAMIDOTRANS-RXN)
   L-glutamate + diphosphate + 5-phospho-β-D-ribosylamine <=> 5-phospho-α-D-ribose 1-diphosphate + L-glutamine + H2O  (cytosol)
   Genes: LF82_1778

4. Pyridoxine kinase (PYRIDOXKIN-RXN)
   pyridoxal + ATP => ADP + pyridoxal 5'-phosphate + H+  (cytosol)
   Genes: (LF82_1609) or (LF82_1610)

5. Phosphomethylpyrimidine kinase (PYRIMSYN3-RXN)
   4-amino-2-methyl-5-(phosphooxymethyl)pyrimidine + ATP => 4-amino-2-methyl-5-(diphosphooxymethyl)pyrimidine + ADP  (cytosol)
   Genes: LF82_2247